De Novo Triacylglycerol Biosynthesis TG(i-24:0/12:0/i-20:0) (SMP0042505, PW043409)

Organism: Homo sapiens
Category: Metabolite Pathway / Metabolic

Description:
A triglyceride (TG, triacylglycerol, TAG, or triacylglyceride) is an ester derived from glycerol and three fatty acids. Triglycerides are the main constituents of body fat in humans and other animals, as well as vegetable fat. They are also present in the blood to enable the bidirectional transference of adipose fat and blood glucose from the liver, and are a major component of human skin oils. (Wikipedia) De novo biosynthesis of triglycerides is also known as the phosphatidic acid pathway, and it is mainly associated with the liver and adipose tissue. All membrane-localized enzymes are coloured dark green in the image. First, dihydroxyacetone phosphate (or glycerone phosphate) from glycolysis is used by the cytosolic enzyme glycerol-3-phosphate dehydrogenase [NAD(+)] to synthesize sn-glycerol 3-phosphate. Second, the mitochondrial outer membrane enzyme glycerol-3-phosphate acyltransferase esterifies an acyl-group to the sn-1 position of sn-glycerol 3-phosphate to form 1-acyl-sn-glycerol 3-phosphate (lysophosphatidic acid or LPA). The next three steps are localized to the endoplasmic reticulum membrane. The enzyme 1-acyl-sn-glycerol-3-phosphate acyltransferase converts LPA into phosphatidic acid (1,2-diacyl-sn-glycerol 3-phosphate) by esterifying an acyl-group to the sn-2 position of the glycerol backbone. Next, magnesium-dependent phosphatidate phosphatase catalyzes the conversion of phosphatidic acid into diacylglycerol. Last, the enzyme diacylglycerol O-acyltransferase synthesizes triacylglycerol from diacylglycerol and a fatty acyl-CoA.

Steps:
1. NADH + Dihydroxyacetone phosphate + Hydrogen Ion => NAD + Glycerol 3-phosphate; enzyme: Glycerol-3-phosphate dehydrogenase [NAD(+)], cytoplasmic (GPD1)
2. Isotetracosanoyl-CoA + Glycerol 3-phosphate => Coenzyme A + LPA(i-24:0/0:0); enzyme: Glycerol-3-phosphate acyltransferase 1, mitochondrial (GPAM)
3. Lauroyl-CoA + LPA(i-24:0/0:0) => Coenzyme A + PA(i-24:0/12:0); enzyme: 1-acyl-sn-glycerol-3-phosphate acyltransferase alpha (AGPAT1)
4. Water + PA(i-24:0/12:0) => DG(i-24:0/12:0/0:0) + Phosphate; enzyme: Phosphatidate phosphatase LPIN1 (LPIN1)
5. DG(i-24:0/12:0/0:0) + Isoeicosanoyl-CoA => Coenzyme A + TG(i-24:0/12:0/i-20:0); enzyme: Diacylglycerol O-acyltransferase 1 (DGAT1)

Linked pathways:
Glycolysis via Dihydroxyacetone phosphate

Proteins:
Glycerol-3-phosphate acyltransferase 1, mitochondrial (GPAM, Q9HCL2); Glycerol-3-phosphate dehydrogenase [NAD(+)], cytoplasmic (GPD1, P21695); 1-acyl-sn-glycerol-3-phosphate acyltransferase alpha (AGPAT1, Q99943); Diacylglycerol O-acyltransferase 1 (DGAT1, O75907); Phosphatidate phosphatase LPIN1 (LPIN1, Q14693)

Metabolites:
Coenzyme A; DG(i-24:0/12:0/0:0); Dihydroxyacetone phosphate; Glycerol 3-phosphate; Hydrogen Ion; Isoeicosanoyl-CoA; Isotetracosanoyl-CoA; LPA(i-24:0/0:0); Lauroyl-CoA; NAD; NADH; PA(i-24:0/12:0); Phosphate; TG(i-24:0/12:0/i-20:0); Water

References:
PMID 18238778, PMID 21873652, PMID 16214399, PMID 8944226, PMID 24549054, PMID 7772607, PMID 14702039, PMID 17974005